AGORA2 Aeromonas veronii AMC34: Plant polysaccharide degradation
Organism: Aeromonas veronii AMC34
6 reactions and 6 genes.

1. UDP-apiose:apigenin 7-O-beta-D-glucoside 2-O-beta-D-apiofuranosyltransferase
   Apigenin 7-O-beta-D-glucoside + UDP-apiose ⇌ Apigenin 7-O-[beta-D-apiosyl-(1->2)-beta-D-glucoside] + H+ + UDP  (cytosol)
   Genes: HMPREF1168_RS11980

2. a-galactosidase (melibiose), EC 3.2.1.22
   H2O + Melibiose → D-Galactose + D-glucose  (cytosol)
   Genes: HMPREF1168_RS13620 or WP_005345273.1

3. a-galactosidase (stachyose), EC 3.2.1.22
   H2O + Stachyose ⇌ D-Galactose + Raffinose  (cytosol)
   Genes: WP_005345273.1 or HMPREF1168_RS13620

4. Raffinose galactohydrolase, EC 3.2.1.22
   H2O + Raffinose → D-Galactose + Sucrose  (cytosol)
   Genes: HMPREF1168_RS13620 or WP_005345273.1

5. sucrose hydrolyzing enzyme, EC 3.2.1.26
   H2O + Sucrose → D-Fructose + D-glucose  (cytosol)
   Genes: HMPREF1168_RS12815 or WP_005344998.1

6. Vicianin hydrolase
   Benzaldehyde cyanohydrin + Vicianose ⇌ H2O + (R)-Vicianin  (cytosol)
   Genes: HMPREF1168_RS04635